One subsystem of GCA_013393365.1 (dienerlab/2026_strain_course), a genome-scale metabolic model of an organism or community that the file does not name: 9 reactions and 5 genes.

reaction | equation | compartment | EC | gene rule | PMID
(S)-malate hydro-lyase (fumarate-forming) | L-Malate ⇌ H2O + Fumarate | cytosol | 4.2.1.2 | AP022321_1_1460 or AP022321_1_1668 | -
fumarate reductase | Fumarate + Menaquinol 8 → Succinate + Menaquinone 8 | cytosol | 1.3.5.1 | AP022321_1_1739 | -
fumarate reductase complex (i.e. FRD, involved in anaerobic respiration, repressed in aerobic respiration) | Succinate + Ubiquinone-8 → Fumarate + Ubiquinol-8 | cytosol | 1.3.5.1 | AP022321_1_1739 | -
fumarate reductase | Fumarate + 2-Demethylmenaquinol 8 → Succinate + 2-Demethylmenaquinone 8 | cytosol | 1.3.5.1 | AP022321_1_1739 | -
Succinic dehydrogenase | Succinate + Ubiquinone-6 → Fumarate + Ubiquinol-6 | cytosol | 1.3.5.1 | AP022321_1_1739 | -
fumarate reductase | Fumarate + Menaquinol6 → Succinate + Menaquinone6 | cytosol | 1.3.5.1 | AP022321_1_1739 | -
succinate dehydrogenase (menaquinol 7:0 proton) | Fumarate [cytosol] + mql7 [extracellular space] ⇌ Succinate [cytosol] + Menaquinone 7 [extracellular space] | several | 1.3.5.1 | AP022321_1_1739 | -
succinate dehydrogenase (methylmenaquinol 7: 0proton) | Fumarate [cytosol] + methymenaquinol 7 [extracellular space] → Succinate [cytosol] + methylmenaquinone 7 [extracellular space] | several | 1.3.5.1 | AP022321_1_1739 | -
2-oxoglutarate synthase | H+ + CO2 + Succinyl-CoA + 2 Reducedferredoxin ⇌ 2-Oxoglutarate + CoA + 2 Oxidizedferredoxin | cytosol | 1.2.7.3 | AP022321_1_1417 and AP022321_1_1418 | -

Genes: AP022321_1_1460, AP022321_1_1668, AP022321_1_1739, AP022321_1_1417, AP022321_1_1418

Subsystem: TCA cycle V (2-oxoglutarate synthase)